# Carbon metabolism - Microbacterium maritypicum
KEGG pathway mliq01200
Organism: Microbacterium maritypicum (Prokaryotes > Bacteria > Actinomycetota > Microbacterium)
Projected from a reference pathway through KEGG orthologs, so not all of it need apply to this organism.
Class: Pathway map

Carbon metabolism is the most basic aspect of life. This map presents an overall view of central carbon metabolism, where the number of carbons is shown for each compound denoted by a circle, excluding a cofactor (CoA, CoM, THF, or THMPT) that is replaced by an asterisk. The map contains carbon utilization pathways of glycolysis (map00010), pentose phosphate pathway (map00030), and citrate cycle (map00020), and six known carbon fixation pathways (map00710 and map00720) as well as some pathways of methane metabolism (map00680). The six carbon fixation pathways are: (1) reductive pentose phosphate cycle (Calvin cycle) in plants and cyanobacteria that perform oxygenic photosynthesis, (2) reductive citrate cycle in photosynthetic green sulfur bacteria and some chemolithoautotrophs, (3) 3-hydroxypropionate bi-cycle in photosynthetic green nonsulfur bacteria, two variants of 4-hydroxybutyrate pathways in Crenarchaeota called (4) hydroxypropionate-hydroxybutyrate cycle and (5) dicarboxylate-hydroxybutyrate cycle, and (6) reductive acetyl-CoA pathway in methanogenic bacteria.

[Pentose phosphate pathway (Pentose phosphate cycle) (module M00004, complete in this genome)]
1) beta-D-Glucose 6-phosphate => D-Glucono-1,5-lactone 6-phosphate. beta-D-Glucose 6-phosphate + NADP+ <=> D-Glucono-1,5-lactone 6-phosphate + NADPH + H+ (R02736, EC 1.1.1.363, 1.1.1.49). Catalysed by glucose-6-phosphate 1-dehydrogenase: zwf (NMQ05_08025). Alternatively: beta-D-Glucose 6-phosphate + NAD+ <=> D-Glucono-1,5-lactone 6-phosphate + NADH + H+ (R10907, EC 1.1.1.363). Catalysed by glucose-6-phosphate 1-dehydrogenase: zwf.
2) D-Glucono-1,5-lactone 6-phosphate => 6-Phospho-D-gluconate. D-Glucono-1,5-lactone 6-phosphate + H2O <=> 6-Phospho-D-gluconate (R02035, EC 3.1.1.31). Catalysed by 6-phosphogluconolactonase: pgl (NMQ05_08015).
3) 6-Phospho-D-gluconate => D-Ribulose 5-phosphate. 6-Phospho-D-gluconate + NADP+ <=> D-Ribulose 5-phosphate + CO2 + NADPH + H+ (R01528, EC 1.1.1.44). Catalysed by 6-phosphogluconate dehydrogenase: gndA (NMQ05_06095). Alternatively: 6-Phospho-D-gluconate + NAD+ <=> D-Ribulose 5-phosphate + CO2 + NADH + H+ (R10221, EC 1.1.1.343). Catalysed by 6-phosphogluconate dehydrogenase: gndA.
4) D-Ribulose 5-phosphate <=> D-Xylulose 5-phosphate (R01529, EC 5.1.3.1). Catalysed by ribulose-phosphate 3-epimerase: rpe (NMQ05_08880).
5) From the product of step 3: D-Ribulose 5-phosphate <=> D-Ribose 5-phosphate. D-Ribose 5-phosphate <=> D-Ribulose 5-phosphate (R01056, EC 5.3.1.6). Catalysed by ribose 5-phosphate isomerase B: NMQ05_09360.
6) D-Ribose 5-phosphate + D-Xylulose 5-phosphate <=> Sedoheptulose 7-phosphate + D-Glyceraldehyde 3-phosphate. Sedoheptulose 7-phosphate + D-Glyceraldehyde 3-phosphate <=> D-Ribose 5-phosphate + D-Xylulose 5-phosphate (R01641, EC 2.2.1.1). Catalysed by transketolase: tkt (NMQ05_08040).
7) Sedoheptulose 7-phosphate + D-Glyceraldehyde 3-phosphate <=> D-Erythrose 4-phosphate + D-Fructose 6-phosphate (R08575, EC 2.2.1.2). Catalysed by transaldolase: tal (NMQ05_08035).
8) D-Erythrose 4-phosphate + D-Xylulose 5-phosphate <=> D-Fructose 6-phosphate + D-Glyceraldehyde 3-phosphate. D-Fructose 6-phosphate + D-Glyceraldehyde 3-phosphate <=> D-Erythrose 4-phosphate + D-Xylulose 5-phosphate (R01067, EC 2.2.1.1). Catalysed by transketolase: tkt.
9) D-Fructose 6-phosphate <=> alpha-D-Glucose 6-phosphate. alpha-D-Glucose 6-phosphate <=> D-Fructose 6-phosphate (R13199, EC 5.3.1.9). Catalysed by glucose-6-phosphate isomerase: NMQ05_08030; glucose-6-phosphate isomerase, archaeal: NMQ05_16010.
10) alpha-D-Glucose 6-phosphate <=> beta-D-Glucose 6-phosphate (R02739, EC 5.3.1.9). Catalysed by glucose-6-phosphate isomerase: NMQ05_08030; glucose-6-phosphate isomerase, archaeal: NMQ05_16010.

[Glycolysis (Embden-Meyerhof pathway), glucose => pyruvate (module M00001, complete in this genome)]
1) alpha-D-Glucose => alpha-D-Glucose 6-phosphate. ATP + alpha-D-Glucose <=> ADP + alpha-D-Glucose 6-phosphate (R01786, EC 2.7.1.2). Catalysed by glucokinase: NMQ05_16565; glucokinase: NMQ05_00585, NMQ05_05585, NMQ05_10085, NMQ05_17655. Alternatively: Polyphosphate + alpha-D-Glucose <=> Polyphosphate + alpha-D-Glucose 6-phosphate (R02189, EC 2.7.1.63). Catalysed by polyphosphate glucokinase: NMQ05_08300.
2) alpha-D-Glucose 6-phosphate <=> D-Fructose 6-phosphate. Reaction R13199 (NMQ05_08030, NMQ05_16010), as in step 9 of module M00004.
3) D-Fructose 6-phosphate => D-Fructose 1,6-bisphosphate. ATP + D-Fructose 6-phosphate <=> ADP + D-Fructose 1,6-bisphosphate (R00756, EC 2.7.1.11). Catalysed by ATP-dependent phosphofructokinase / diphosphate-dependent phosphofructokinase: NMQ05_10515.
4) D-Fructose 1,6-bisphosphate <=> Glycerone phosphate + D-Glyceraldehyde 3-phosphate (R01068, EC 4.1.2.13). Catalysed by fructose-bisphosphate aldolase, class II: NMQ05_00595, fbaA (NMQ05_12065), NMQ05_16805.
5) Glycerone phosphate <=> D-Glyceraldehyde 3-phosphate. D-Glyceraldehyde 3-phosphate <=> Glycerone phosphate (R01015, EC 5.3.1.1). Catalysed by triosephosphate isomerase (TIM): tpiA (NMQ05_07475).
6) D-Glyceraldehyde 3-phosphate <=> 3-Phospho-D-glyceroyl phosphate. D-Glyceraldehyde 3-phosphate + Orthophosphate + NAD+ <=> 3-Phospho-D-glyceroyl phosphate + NADH + H+ (R01061, EC 1.2.1.12). Catalysed by glyceraldehyde 3-phosphate dehydrogenase (phosphorylating): gap (NMQ05_07465), NMQ05_12475.
7) 3-Phospho-D-glyceroyl phosphate <=> 3-Phospho-D-glycerate. ATP + 3-Phospho-D-glycerate <=> ADP + 3-Phospho-D-glyceroyl phosphate (R01512, EC 2.7.2.3). Catalysed by phosphoglycerate kinase: NMQ05_07470.
8) 3-Phospho-D-glycerate <=> 2-Phospho-D-glycerate. 2-Phospho-D-glycerate <=> 3-Phospho-D-glycerate (R01518, EC 5.4.2.11). Catalysed by 2,3-bisphosphoglycerate-dependent phosphoglycerate mutase: NMQ05_13720.
9) 2-Phospho-D-glycerate <=> Phosphoenolpyruvate. 2-Phospho-D-glycerate <=> Phosphoenolpyruvate + H2O (R00658, EC 4.2.1.11). Catalysed by enolase 1/2/3: eno (NMQ05_12215).
10) Phosphoenolpyruvate => Pyruvate. ATP + Pyruvate <=> ADP + Phosphoenolpyruvate (R00200, EC 2.7.1.40). Catalysed by pyruvate kinase: pyk (NMQ05_08945).

[Citrate cycle (TCA cycle, Krebs cycle) (module M00009, complete in this genome)]
1) Acetyl-CoA + Oxaloacetate <=> Citrate. Citrate + CoA <=> Acetyl-CoA + H2O + Oxaloacetate (R00351, EC 2.3.3.1, 2.3.3.5). Catalysed by citrate synthase: NMQ05_11780; 2-methylcitrate synthase: NMQ05_15980.
2) Citrate => Isocitrate. Citrate <=> cis-Aconitate + H2O (R01325, EC 4.2.1.3). Catalysed by aconitate hydratase A / 2-methylisocitrate dehydratase: NMQ05_08455. Then: Isocitrate <=> cis-Aconitate + H2O (R01900, EC 4.2.1.3). Catalysed by aconitate hydratase A / 2-methylisocitrate dehydratase: NMQ05_08455. Alternatively: Citrate <=> Isocitrate (R01324, EC 4.2.1.3). Catalysed by aconitate hydratase A / 2-methylisocitrate dehydratase: NMQ05_08455.
3) Isocitrate => 2-Oxoglutarate. Isocitrate + NADP+ <=> Oxalosuccinate + NADPH + H+ (R01899, EC 1.1.1.42). Catalysed by isocitrate dehydrogenase: NMQ05_05555. Then: Oxalosuccinate <=> 2-Oxoglutarate + CO2 (R00268, EC 1.1.1.42). Catalysed by isocitrate dehydrogenase: NMQ05_05555. Alternatively: Isocitrate + NADP+ <=> 2-Oxoglutarate + CO2 + NADPH + H+ (R00267, EC 1.1.1.42). Catalysed by isocitrate dehydrogenase: NMQ05_05555.
4) 2-Oxoglutarate + Enzyme N6-(lipoyl)lysine => [Dihydrolipoyllysine-residue succinyltransferase] S-succinyldihydrolipoyllysine. 2-Oxoglutarate + Thiamin diphosphate <=> 3-Carboxy-1-hydroxypropyl-ThPP + CO2 (R00621, EC 1.2.4.2). Catalysed by multifunctional 2-oxoglutarate metabolism enzyme: NMQ05_11185. Then: 3-Carboxy-1-hydroxypropyl-ThPP + Enzyme N6-(lipoyl)lysine <=> [Dihydrolipoyllysine-residue succinyltransferase] S-succinyldihydrolipoyllysine + Thiamin diphosphate (R03316, EC 1.2.4.2). Catalysed by multifunctional 2-oxoglutarate metabolism enzyme: NMQ05_11185. Alternatively: 2-Oxoglutarate + Enzyme N6-(lipoyl)lysine <=> [Dihydrolipoyllysine-residue succinyltransferase] S-succinyldihydrolipoyllysine + CO2 (R01700, EC 1.2.4.2). Catalysed by multifunctional 2-oxoglutarate metabolism enzyme: NMQ05_11185.
5) [Dihydrolipoyllysine-residue succinyltransferase] S-succinyldihydrolipoyllysine => Succinyl-CoA + Enzyme N6-(dihydrolipoyl)lysine. Succinyl-CoA + Enzyme N6-(dihydrolipoyl)lysine <=> CoA + [Dihydrolipoyllysine-residue succinyltransferase] S-succinyldihydrolipoyllysine (R02570, EC 2.3.1.61). Catalysed by multifunctional 2-oxoglutarate metabolism enzyme: NMQ05_11185.
6) Enzyme N6-(dihydrolipoyl)lysine => Enzyme N6-(lipoyl)lysine. Enzyme N6-(dihydrolipoyl)lysine + NAD+ <=> Enzyme N6-(lipoyl)lysine + NADH + H+ (R07618, EC 1.8.1.4). Catalysed by dihydrolipoyl dehydrogenase: lpdA (NMQ05_07050), lpdA (NMQ05_08365).
7) Succinyl-CoA <=> Succinate. ATP + Succinate + CoA <=> ADP + Orthophosphate + Succinyl-CoA (R00405, EC 6.2.1.5). Catalysed by succinyl-CoA synthetase alpha subunit: sucD (NMQ05_05475); succinyl-CoA synthetase beta subunit: sucC (NMQ05_05470).
8) Succinate <=> Fumarate. Quinone + Succinate <=> Hydroquinone + Fumarate (R02164, EC 1.3.5.1). Catalysed by succinate dehydrogenase flavoprotein subunit: NMQ05_03100, sdhA (NMQ05_06190); succinate dehydrogenase iron-sulfur subunit: NMQ05_06185; succinate dehydrogenase cytochrome b subunit: sdhC (NMQ05_06200); succinate dehydrogenase membrane anchor subunit: NMQ05_06195.
9) Fumarate <=> (S)-Malate. (S)-Malate <=> Fumarate + H2O (R01082, EC 4.2.1.2). Catalysed by fumarate hydratase, class II: NMQ05_12105.
10) (S)-Malate => Oxaloacetate. (S)-Malate + NAD+ <=> Oxaloacetate + NADH + H+ (R00342, EC 1.1.1.37). Catalysed by malate dehydrogenase: NMQ05_02640. Alternatively: (S)-Malate + Quinone <=> Oxaloacetate + Hydroquinone (R00361, EC 1.1.5.4). Catalysed by malate dehydrogenase (quinone): mqo (NMQ05_13955).

[Methylcitrate cycle (module M00982, complete in this genome)]
1) Oxaloacetate + Propanoyl-CoA <=> 2-Methylcitrate. 2-Methylcitrate + CoA <=> Propanoyl-CoA + Oxaloacetate + H2O (R00931, EC 2.3.3.5). Catalysed by 2-methylcitrate synthase: NMQ05_15980.
2) 2-Methylcitrate => 2-Methyl-trans-aconitate. Reaction R11263. No gene is listed for this step.
3) 2-Methyl-trans-aconitate => (Z)-But-2-ene-1,2,3-tricarboxylate. Reaction R11264. No gene is listed for this step.
- Alternative to steps 2-3: 2-Methylcitrate => (Z)-But-2-ene-1,2,3-tricarboxylate. 2-Methylcitrate <=> (Z)-But-2-ene-1,2,3-tricarboxylate + H2O (R04424, EC 4.2.1.79). Catalysed by 2-methylcitrate dehydratase: NMQ05_15990.
4) (Z)-But-2-ene-1,2,3-tricarboxylate <=> (2S,3R)-3-Hydroxybutane-1,2,3-tricarboxylate. (2S,3R)-3-Hydroxybutane-1,2,3-tricarboxylate <=> (Z)-But-2-ene-1,2,3-tricarboxylate + H2O (R04425, EC 4.2.1.99). Catalysed by aconitate hydratase A / 2-methylisocitrate dehydratase: NMQ05_08455.
5) (2S,3R)-3-Hydroxybutane-1,2,3-tricarboxylate <=> Succinate. (2S,3R)-3-Hydroxybutane-1,2,3-tricarboxylate <=> Pyruvate + Succinate (R00409, EC 4.1.3.30). Catalysed by isocitrate/methylisocitrate lyase: aceA (NMQ05_14370); methylisocitrate lyase: prpB (NMQ05_15985).
6) Succinate <=> Fumarate. Reaction R02164 (NMQ05_03100, sdhA, NMQ05_06185, sdhC, NMQ05_06195), as in step 8 of module M00009.
7) Fumarate <=> (S)-Malate. Reaction R01082 (NMQ05_12105), as in step 9 of module M00009.
8) (S)-Malate => Oxaloacetate. Reaction R00342 (NMQ05_02640), as in step 10 of module M00009. Alternatively: Reaction R00361 (mqo), as in step 10 of module M00009.

[Glyoxylate cycle (module M00012, complete in this genome)]
1) Acetyl-CoA + Oxaloacetate <=> Citrate. Reaction R00351 (NMQ05_11780, NMQ05_15980), as in step 1 of module M00009.
2) Citrate => cis-Aconitate. Reaction R01325 (NMQ05_08455), as in step 2 of module M00009.
3) cis-Aconitate => Isocitrate. Reaction R01900 (NMQ05_08455), as in step 2 of module M00009.
4) Isocitrate => Glyoxylate. Isocitrate <=> Succinate + Glyoxylate (R00479, EC 4.1.3.1). Catalysed by isocitrate/methylisocitrate lyase: aceA.
5) Acetyl-CoA + Glyoxylate <=> (S)-Malate. (S)-Malate + CoA <=> Acetyl-CoA + H2O + Glyoxylate (R00472, EC 2.3.3.9). Catalysed by malate synthase: aceB (NMQ05_14375).
6) (S)-Malate <=> Oxaloacetate. Reaction R00342 (NMQ05_02640), as in step 10 of module M00009.

[Glycine cleavage system (module M00621, complete in this genome)]
1) Glycine + Lipoylprotein <=> [Protein]-S8-aminomethyldihydrolipoyllysine + CO2 (R03425, EC 1.4.4.2). Catalysed by glycine cleavage system P protein (glycine dehydrogenase): gcvP (NMQ05_11865); glycine cleavage system P protein (glycine dehydrogenase) subunit 1: gcvPA (NMQ05_01400); glycine cleavage system P protein (glycine dehydrogenase) subunit 2: gcvPB (NMQ05_01405).
2) [Protein]-S8-aminomethyldihydrolipoyllysine + Tetrahydrofolate <=> Dihydrolipoylprotein + 5,10-Methylenetetrahydrofolate + Ammonia (R04125, EC 2.1.2.10). Catalysed by glycine cleavage system T protein (aminomethyltransferase): NMQ05_11875.
3) Dihydrolipoylprotein => Lipoylprotein. Dihydrolipoylprotein + NAD+ <=> Lipoylprotein + NADH + H+ (R03815, EC 1.8.1.4). Catalysed by dihydrolipoyl dehydrogenase: lpdA.
4) From the substrate of step 2: Glycine + Tetrahydrofolate => Ammonia + 5,10-Methylenetetrahydrofolate. Glycine + Tetrahydrofolate + NAD+ <=> 5,10-Methylenetetrahydrofolate + Ammonia + CO2 + NADH + H+ (R01221, EC 1.4.1.27). Catalysed by glycine cleavage system P protein (glycine dehydrogenase): gcvP; glycine cleavage system P protein (glycine dehydrogenase) subunit 1: gcvPA; glycine cleavage system P protein (glycine dehydrogenase) subunit 2: gcvPB; dihydrolipoyl dehydrogenase: lpdA; glycine cleavage system T protein (aminomethyltransferase): NMQ05_11875; glycine cleavage system H protein: gcvH (NMQ05_11870).

[Serine biosynthesis, glycerate-3P => serine (module M00020, complete in this genome)]
1) 3-Phospho-D-glycerate => 3-Phosphonooxypyruvate. 3-Phospho-D-glycerate + NAD+ <=> 3-Phosphonooxypyruvate + NADH + H+ (R01513, EC 1.1.1.95). Catalysed by D-3-phosphoglycerate dehydrogenase / 2-oxoglutarate reductase: NMQ05_00930, serA (NMQ05_10045), NMQ05_16020.
2) 3-Phosphonooxypyruvate => O-Phospho-L-serine. O-Phospho-L-serine + 2-Oxoglutarate <=> 3-Phosphonooxypyruvate + L-Glutamate (R04173, EC 2.6.1.52). Catalysed by phosphoserine aminotransferase: serC (NMQ05_13500).
3) O-Phospho-L-serine => L-Serine. O-Phospho-L-serine + H2O <=> L-Serine + Orthophosphate (R00582, EC 3.1.3.3). Catalysed by phosphoserine phosphatase: serB (NMQ05_08165).

[Cysteine biosynthesis, serine => cysteine (module M00021, complete in this genome)]
1) L-Serine => O-Acetyl-L-serine. L-Serine + Acetyl-CoA <=> O-Acetyl-L-serine + CoA (R00586, EC 2.3.1.30). Catalysed by serine O-acetyltransferase: cysE (NMQ05_10780).
2) O-Acetyl-L-serine + Hydrogen sulfide => L-Cysteine. O-Acetyl-L-serine + Hydrogen sulfide <=> L-Cysteine + Acetate (R00897, EC 2.5.1.47). Catalysed by cysteine synthase: cysK (NMQ05_10775).

[Phosphate acetyltransferase-acetate kinase pathway, acetyl-CoA => acetate (module M00579, complete in this genome)]
1) Acetyl-CoA <=> Acetyl phosphate. Acetyl-CoA + Orthophosphate <=> CoA + Acetyl phosphate (R00230, EC 2.3.1.8). Catalysed by phosphate acetyltransferase: pta (NMQ05_14000).
2) Acetyl phosphate <=> Acetate. ATP + Acetate <=> ADP + Acetyl phosphate (R00315, EC 2.7.2.1). Catalysed by acetate kinase: NMQ05_13995.

[Reductive pentose phosphate cycle (Calvin cycle) (module M00165, partly present)]
1) CO2 + D-Ribulose 1,5-bisphosphate => 3-Phospho-D-glycerate. Reaction R00024. No gene is listed for this step.
2) 3-Phospho-D-glycerate <=> 3-Phospho-D-glyceroyl phosphate. Reaction R01512 (NMQ05_07470), as in step 7 of module M00001.
3) 3-Phospho-D-glyceroyl phosphate <=> D-Glyceraldehyde 3-phosphate. Reaction R01061 (gap, NMQ05_12475), as in step 6 of module M00001.
4) D-Glyceraldehyde 3-phosphate <=> Glycerone phosphate. Reaction R01015 (tpiA), as in step 5 of module M00001.
5) D-Glyceraldehyde 3-phosphate + Glycerone phosphate <=> D-Fructose 1,6-bisphosphate. Reaction R01068 (NMQ05_00595, fbaA, NMQ05_16805), as in step 4 of module M00001.
6) D-Fructose 1,6-bisphosphate => D-Fructose 6-phosphate. D-Fructose 1,6-bisphosphate + H2O <=> D-Fructose 6-phosphate + Orthophosphate (R00762, EC 3.1.3.11). Catalysed by fructose-1,6-bisphosphatase II: glpX (NMQ05_12060).
7) D-Fructose 6-phosphate + D-Glyceraldehyde 3-phosphate <=> D-Erythrose 4-phosphate + D-Xylulose 5-phosphate. Reaction R01067 (tkt), as in step 8 of module M00004.
8) D-Erythrose 4-phosphate + Glycerone phosphate => Sedoheptulose 1,7-bisphosphate. Sedoheptulose 1,7-bisphosphate <=> Glycerone phosphate + D-Erythrose 4-phosphate (R01829, EC 4.1.2.13). Catalysed by fructose-bisphosphate aldolase, class II: NMQ05_00595, fbaA, NMQ05_16805.
9) From the product of step 7: D-Erythrose 4-phosphate + D-Fructose 6-phosphate <=> Sedoheptulose 7-phosphate + D-Glyceraldehyde 3-phosphate. Reaction R08575 (tal), as in step 7 of module M00004.
10) From the product of step 8: Sedoheptulose 1,7-bisphosphate => Sedoheptulose 7-phosphate. Reaction R01845. No gene is listed for this step.
11) Sedoheptulose 7-phosphate + D-Glyceraldehyde 3-phosphate <=> D-Ribose 5-phosphate + D-Xylulose 5-phosphate. Reaction R01641 (tkt), as in step 6 of module M00004.
12) D-Ribose 5-phosphate <=> D-Ribulose 5-phosphate. Reaction R01056 (NMQ05_09360), as in step 5 of module M00004.
13) From the product of step 11: D-Xylulose 5-phosphate <=> D-Ribulose 5-phosphate. Reaction R01529 (rpe), as in step 4 of module M00004.
14) D-Ribulose 5-phosphate => D-Ribulose 1,5-bisphosphate. Reaction R01523. No gene is listed for this step.

[Semi-phosphorylative Entner-Doudoroff pathway, gluconate => glycerate-3P (module M00308, partly present)]
1) D-Gluconic acid => 2-Dehydro-3-deoxy-D-gluconate. Reaction R01538. No gene is listed for this step.
2) 2-Dehydro-3-deoxy-D-gluconate => 2-Dehydro-3-deoxy-6-phospho-D-gluconate. ATP + 2-Dehydro-3-deoxy-D-gluconate <=> ADP + 2-Dehydro-3-deoxy-6-phospho-D-gluconate (R01541, EC 2.7.1.45). Catalysed by 2-dehydro-3-deoxygluconokinase: NMQ05_03910, NMQ05_13245.
3) 2-Dehydro-3-deoxy-6-phospho-D-gluconate <=> D-Glyceraldehyde 3-phosphate + Pyruvate (R05605, EC 4.1.2.14). Catalysed by 2-dehydro-3-deoxyphosphogluconate aldolase / (4S)-4-hydroxy-2-oxoglutarate aldolase: NMQ05_06080, NMQ05_16195.
4) D-Glyceraldehyde 3-phosphate <=> 3-Phospho-D-glyceroyl phosphate. Reaction R01061 (gap, NMQ05_12475), as in step 6 of module M00001.
5) 3-Phospho-D-glyceroyl phosphate <=> 3-Phospho-D-glycerate. Reaction R01512 (NMQ05_07470), as in step 7 of module M00001.

[Further reactions]
- Acetyl-CoA => Malonyl-CoA. ATP + Acetyl-CoA + HCO3- <=> ADP + Orthophosphate + Malonyl-CoA (R00742, EC 6.4.1.2). Catalysed by acetyl-CoA/propionyl-CoA/long-chain acyl-CoA carboxylase, biotin carboxylase, biotin carboxyl carrier protein: NMQ05_01935, NMQ05_06350.
- Propanoyl-CoA => (S)-Methylmalonyl-CoA. ATP + Propanoyl-CoA + HCO3- <=> ADP + Orthophosphate + (S)-Methylmalonyl-CoA (R01859, EC 6.4.1.3). Catalysed by acetyl-CoA/propionyl-CoA/long-chain acyl-CoA carboxylase, biotin carboxylase, biotin carboxyl carrier protein: NMQ05_01935, NMQ05_06350; propionyl-CoA/long-chain acyl-CoA carboxylase carboxyl transferase subunit: NMQ05_06390.
- Crotonoyl-CoA <=> (S)-3-Hydroxybutanoyl-CoA. (S)-3-Hydroxybutanoyl-CoA <=> Crotonoyl-CoA + H2O (R03026, EC 4.2.1.150). Catalysed by short-chain-enoyl-CoA hydratase: NMQ05_05820.
- Acetoacetyl-CoA <=> Acetyl-CoA. 2 Acetyl-CoA <=> CoA + Acetoacetyl-CoA (R00238, EC 2.3.1.16, 2.3.1.9). Catalysed by acetyl-CoA C-acetyltransferase: NMQ05_10155, NMQ05_15920.
- Phosphoenolpyruvate => Oxaloacetate. Orthophosphate + Oxaloacetate <=> H2O + Phosphoenolpyruvate + CO2 (R00345, EC 4.1.1.31). Catalysed by phosphoenolpyruvate carboxylase: NMQ05_12305.
- Pyruvate => Oxaloacetate. ATP + Pyruvate + HCO3- <=> ADP + Orthophosphate + Oxaloacetate (R00344, EC 6.4.1.1). Catalysed by pyruvate carboxylase: NMQ05_07080.
- Hydrogen peroxide => Oxygen. 2 Hydrogen peroxide <=> Oxygen + 2 H2O (R00009, EC 1.11.1.6). Catalysed by catalase: NMQ05_17620.
- Glycine => L-Serine. 5,10-Methylenetetrahydrofolate + Glycine + H2O <=> Tetrahydrofolate + L-Serine (R00945, EC 2.1.2.1). Catalysed by glycine hydroxymethyltransferase: NMQ05_05625.
- Acetate => Acetyl-CoA. ATP + Acetate + CoA <=> AMP + Diphosphate + Acetyl-CoA (R00235, EC 6.2.1.1). Catalysed by acetyl-CoA synthetase: acs (NMQ05_07380), acs (NMQ05_13895), NMQ05_17555.
- 10-Formyltetrahydrofolate => 5,10-Methenyltetrahydrofolate. 5,10-Methenyltetrahydrofolate + H2O <=> 10-Formyltetrahydrofolate + H+ (R01655, EC 3.5.4.9). Catalysed by methylenetetrahydrofolate dehydrogenase (NADP+) / methenyltetrahydrofolate cyclohydrolase: NMQ05_05630.
- 5,10-Methenyltetrahydrofolate => 5,10-Methylenetetrahydrofolate. 5,10-Methylenetetrahydrofolate + NADP+ <=> 5,10-Methenyltetrahydrofolate + NADPH (R01220, EC 1.5.1.5). Catalysed by methylenetetrahydrofolate dehydrogenase (NADP+) / methenyltetrahydrofolate cyclohydrolase: NMQ05_05630.
- Propanoyl-CoA => Propenoyl-CoA. Propanoyl-CoA + Oxygen <=> Propenoyl-CoA + Hydrogen peroxide (R12356, EC 1.3.3.6). Catalysed by acyl-CoA oxidase: NMQ05_02420.
- 3-Oxopropanoate => Acetyl-CoA. 3-Oxopropanoate + CoA + NAD+ <=> Acetyl-CoA + CO2 + NADH + H+ (R00705, EC 1.2.1.18, 1.2.1.27). Catalysed by malonate-semialdehyde dehydrogenase (acetylating) / methylmalonate-semialdehyde dehydrogenase: NMQ05_13275, NMQ05_15970.
- 3-Oxopropanoate => Acetyl-CoA. 3-Oxopropanoate + CoA + NADP+ <=> Acetyl-CoA + CO2 + NADPH + H+ (R00706, EC 1.2.1.18). Catalysed by malonate-semialdehyde dehydrogenase (acetylating) / methylmalonate-semialdehyde dehydrogenase: NMQ05_13275, NMQ05_15970.
- D-Ribose 5-phosphate <=> 5-Phospho-alpha-D-ribose 1-diphosphate. ATP + D-Ribose 5-phosphate <=> AMP + 5-Phospho-alpha-D-ribose 1-diphosphate (R01049, EC 2.7.6.1). Catalysed by ribose-phosphate pyrophosphokinase: NMQ05_06000.
- Pyruvate => Acetyl-CoA. Pyruvate + CoA + NAD+ <=> Acetyl-CoA + CO2 + NADH + H+ (R00209, EC 1.2.1.104). Catalysed by pyruvate dehydrogenase E1 component: aceE (NMQ05_08250); dihydrolipoyl dehydrogenase: lpdA; pyruvate dehydrogenase E2 component (dihydrolipoyllysine-residue acetyltransferase): sucB (NMQ05_08360).
- Butanoyl-CoA => Crotonoyl-CoA. Butanoyl-CoA + FAD <=> FADH2 + Crotonoyl-CoA (R01175, EC 1.3.3.6). Catalysed by acyl-CoA oxidase: NMQ05_02420.
- (S)-3-Hydroxybutanoyl-CoA <=> Acetoacetyl-CoA. (S)-3-Hydroxybutanoyl-CoA + NADP+ <=> Acetoacetyl-CoA + NADPH + H+ (R01976, EC 1.1.1.157). Catalysed by 3-hydroxybutyryl-CoA dehydrogenase: NMQ05_05815.
- 2-Oxoglutarate => Succinyl-CoA. 2-Oxoglutarate + CoA + NAD+ <=> Succinyl-CoA + CO2 + NADH + H+ (R08549, EC 1.2.1.105). Catalysed by dihydrolipoyl dehydrogenase: lpdA; multifunctional 2-oxoglutarate metabolism enzyme: NMQ05_11185.
- alpha-D-Glucose 6-phosphate <=> beta-D-Fructose 6-phosphate (R02740, EC 5.3.1.9). Catalysed by glucose-6-phosphate isomerase: NMQ05_08030; glucose-6-phosphate isomerase, archaeal: NMQ05_16010.
- L-Serine => Ammonia + Pyruvate. L-Serine <=> Pyruvate + Ammonia (R00220, EC 4.3.1.17, 4.3.1.19). Catalysed by L-serine dehydratase: NMQ05_03115; threonine dehydratase: ilvA (NMQ05_12145).
- D-Gluconic acid => 6-Phospho-D-gluconate. ATP + D-Gluconic acid <=> ADP + 6-Phospho-D-gluconate (R01737, EC 2.7.1.12). Catalysed by gluconokinase: NMQ05_06135.
- Formaldehyde => 5,10-Methylenetetrahydromethanopterin. 5,6,7,8-Tetrahydromethanopterin + Formaldehyde <=> 5,10-Methylenetetrahydromethanopterin + H2O (R08058, EC 4.2.1.147). Catalysed by 5,6,7,8-tetrahydromethanopterin hydro-lyase: fae (NMQ05_12395).
- Formamide => Formate + Ammonia. Formamide + H2O <=> Formate + Ammonia (R00524, EC 3.5.1.49). Catalysed by formamidase: NMQ05_06215.

[Modules complete in this genome]
- Serine biosynthesis, glycerate-3P => serine (M00020)
- Cysteine biosynthesis, serine => cysteine (M00021)
- Citrate cycle, first carbon oxidation, oxaloacetate => 2-oxoglutarate (M00010)
- Citrate cycle, second carbon oxidation, 2-oxoglutarate => oxaloacetate (M00011)
- Glyoxylate cycle (M00012)
- Glycolysis, core module involving three-carbon compounds (M00002)
- Pentose phosphate pathway (Pentose phosphate cycle) (M00004)
- PRPP biosynthesis, ribose-5P => PRPP (M00005)
- Pentose phosphate pathway, oxidative phase, glucose-6P => ribulose-5P (M00006)
- Glycolysis (Embden-Meyerhof pathway), glucose => pyruvate (M00001)
- Pentose phosphate pathway, non-oxidative phase, fructose-6P => ribose-5P (M00007)
- Citrate cycle (TCA cycle, Krebs cycle) (M00009)
- Glycine cleavage system (M00621)
- Phosphate acetyltransferase-acetate kinase pathway, acetyl-CoA => acetate (M00579)
- CAM (Crassulacean acid metabolism), dark (M00168)
- Pyruvate oxidation, pyruvate => acetyl-CoA (M00307)
- Methylcitrate cycle (M00982)
